KBase model GCF_000226295.1: D-Glutamine and D-glutamate metabolism
Organism: Chloracidobacterium thermophilum B
3 reactions and 3 genes.
The model file names no subsystems; reactions are grouped by the subsystem or pathway that their identifiers have in BiGG, VMH, KEGG or MetaCyc, so a group may be only a fragment of its pathway.

- ATP + L-Alanine + UDP-MurNAc → ADP + Phosphate + H+ + UDP-N-acetylmuramoyl-L-alanine in the cytosol. UDP-N-acetylmuramate:L-alanine ligase (ADP-forming) (EC 6.3.2.8), encoded by CABTHER_RS03185.
- ATP + D-Glutamate + UDP-N-acetylmuramoyl-L-alanine → ADP + Phosphate + H+ + UDP-N-acetylmuramoyl-L-alanyl-D-glutamate in the cytosol. UDP-N-acetylmuramoyl-L-alanine:D-glutamate ligase(ADP-forming) (EC 6.3.2.9), encoded by CABTHER_RS03200.
- L-Glutamate ⇌ D-Glutamate in the cytosol. glutamate racemase (EC 5.1.1.3), encoded by CABTHER_RS08725.

Genes: CABTHER_RS03185, CABTHER_RS03200, CABTHER_RS08725